A KEGG organism pathway
Organism: Chlamydia trachomatis RC-J/943 (Prokaryotes > Bacteria > Chlamydiota > Chlamydia)
The steps and any description are KEGG's general ones. This genome's genes are matched to them by orthology.

## Reaction sequence 1
1) Acetyl-[acyl-carrier protein] + Malonyl-[acyl-carrier protein] => Acetoacetyl-[acp]. Acetyl-[acyl-carrier protein] + Malonyl-[acyl-carrier protein] <=> Acetoacetyl-[acp] + CO2 + Acyl-carrier protein (R04355, EC 2.3.1.179). Catalysed by 3-oxoacyl-[acyl-carrier-protein] synthase II: CTRC943_04075.
2) Acetoacetyl-[acp] => (3R)-3-Hydroxybutanoyl-[acyl-carrier protein]. (3R)-3-Hydroxybutanoyl-[acyl-carrier protein] + NADP+ <=> Acetoacetyl-[acp] + NADPH + H+ (R04533, EC 1.1.1.100). Catalysed by 3-oxoacyl-[acyl-carrier protein] reductase: fabG (CTRC943_01215).
3) (3R)-3-Hydroxybutanoyl-[acyl-carrier protein] => But-2-enoyl-[acyl-carrier protein]. (3R)-3-Hydroxybutanoyl-[acyl-carrier protein] <=> But-2-enoyl-[acyl-carrier protein] + H2O (R04428, EC 4.2.1.59). Catalysed by 3-hydroxyacyl-[acyl-carrier-protein] dehydratase: fabZ (CTRC943_02795).
4) But-2-enoyl-[acyl-carrier protein] => Butyryl-[acp]. Butyryl-[acp] + NAD+ <=> But-2-enoyl-[acyl-carrier protein] + NADH + H+ (R04429, EC 1.3.1.9). Catalysed by enoyl-[acyl-carrier protein] reductase I: CTRC943_00535. Alternatively: Butyryl-[acp] + NADP+ <=> But-2-enoyl-[acyl-carrier protein] + NADPH + H+ (R04430, EC 1.3.1.10). Catalysed by enoyl-[acyl-carrier protein] reductase I: CTRC943_00535.
5) Butyryl-[acp] + Malonyl-[acyl-carrier protein] => 3-Oxohexanoyl-[acp]. Butyryl-[acp] + Malonyl-[acyl-carrier protein] <=> 3-Oxohexanoyl-[acp] + CO2 + Acyl-carrier protein (R04952, EC 2.3.1.179). Catalysed by 3-oxoacyl-[acyl-carrier-protein] synthase II: CTRC943_04075.
6) 3-Oxohexanoyl-[acp] => (3R)-3-Hydroxyhexanoyl-[acyl-carrier protein]. (3R)-3-Hydroxyhexanoyl-[acyl-carrier protein] + NADP+ <=> 3-Oxohexanoyl-[acp] + NADPH + H+ (R04953, EC 1.1.1.100). Catalysed by 3-oxoacyl-[acyl-carrier protein] reductase: fabG.
7) (3R)-3-Hydroxyhexanoyl-[acyl-carrier protein] => trans-Hex-2-enoyl-[acp]. (3R)-3-Hydroxyhexanoyl-[acyl-carrier protein] <=> trans-Hex-2-enoyl-[acp] + H2O (R04954, EC 4.2.1.59). Catalysed by 3-hydroxyacyl-[acyl-carrier-protein] dehydratase: fabZ.
8) trans-Hex-2-enoyl-[acp] => Hexanoyl-[acp]. Hexanoyl-[acp] + NAD+ <=> trans-Hex-2-enoyl-[acp] + NADH + H+ (R04955, EC 1.3.1.9). Catalysed by enoyl-[acyl-carrier protein] reductase I: CTRC943_00535. Alternatively: Hexanoyl-[acp] + NADP+ <=> trans-Hex-2-enoyl-[acp] + NADPH + H+ (R04956, EC 1.3.1.10). Catalysed by enoyl-[acyl-carrier protein] reductase I: CTRC943_00535.
9) Hexanoyl-[acp] + Malonyl-[acyl-carrier protein] => 3-Oxooctanoyl-[acp]. Hexanoyl-[acp] + Malonyl-[acyl-carrier protein] <=> 3-Oxooctanoyl-[acp] + CO2 + Acyl-carrier protein (R04957, EC 2.3.1.179). Catalysed by 3-oxoacyl-[acyl-carrier-protein] synthase II: CTRC943_04075.
10) 3-Oxooctanoyl-[acp] => (3R)-3-Hydroxyoctanoyl-[acyl-carrier protein]. (3R)-3-Hydroxyoctanoyl-[acyl-carrier protein] + NADP+ <=> 3-Oxooctanoyl-[acp] + NADPH + H+ (R04536, EC 1.1.1.100). Catalysed by 3-oxoacyl-[acyl-carrier protein] reductase: fabG.
11) (3R)-3-Hydroxyoctanoyl-[acyl-carrier protein] => trans-Oct-2-enoyl-[acp]. (3R)-3-Hydroxyoctanoyl-[acyl-carrier protein] <=> trans-Oct-2-enoyl-[acp] + H2O (R04537, EC 4.2.1.59). Catalysed by 3-hydroxyacyl-[acyl-carrier-protein] dehydratase: fabZ.
12) trans-Oct-2-enoyl-[acp] => Octanoyl-[acp]. Octanoyl-[acp] + NAD+ <=> trans-Oct-2-enoyl-[acp] + NADH + H+ (R04958, EC 1.3.1.9). Catalysed by enoyl-[acyl-carrier protein] reductase I: CTRC943_00535. Alternatively: Octanoyl-[acp] + NADP+ <=> trans-Oct-2-enoyl-[acp] + NADPH + H+ (R04959, EC 1.3.1.10). Catalysed by enoyl-[acyl-carrier protein] reductase I: CTRC943_00535.
13) Octanoyl-[acp] + Malonyl-[acyl-carrier protein] => 3-Oxodecanoyl-[acp]. Octanoyl-[acp] + Malonyl-[acyl-carrier protein] <=> 3-Oxodecanoyl-[acp] + CO2 + Acyl-carrier protein (R04960, EC 2.3.1.179). Catalysed by 3-oxoacyl-[acyl-carrier-protein] synthase II: CTRC943_04075.
14) 3-Oxodecanoyl-[acp] => (3R)-3-Hydroxydecanoyl-[acyl-carrier protein]. (3R)-3-Hydroxydecanoyl-[acyl-carrier protein] + NADP+ <=> 3-Oxodecanoyl-[acp] + NADPH (R04534, EC 1.1.1.100). Catalysed by 3-oxoacyl-[acyl-carrier protein] reductase: fabG.
15) (3R)-3-Hydroxydecanoyl-[acyl-carrier protein] => trans-Dec-2-enoyl-[acp]. (3R)-3-Hydroxydecanoyl-[acyl-carrier protein] <=> trans-Dec-2-enoyl-[acp] + H2O (R04535, EC 4.2.1.59). Catalysed by 3-hydroxyacyl-[acyl-carrier-protein] dehydratase: fabZ.
16) trans-Dec-2-enoyl-[acp] => Decanoyl-[acp]. Decanoyl-[acp] + NAD+ <=> trans-Dec-2-enoyl-[acp] + NADH + H+ (R04961, EC 1.3.1.9). Catalysed by enoyl-[acyl-carrier protein] reductase I: CTRC943_00535. Alternatively: Decanoyl-[acp] + NADP+ <=> trans-Dec-2-enoyl-[acp] + NADPH + H+ (R04962, EC 1.3.1.10). Catalysed by enoyl-[acyl-carrier protein] reductase I: CTRC943_00535.
17) Decanoyl-[acp] + Malonyl-[acyl-carrier protein] => 3-Oxododecanoyl-[acp]. Decanoyl-[acp] + Malonyl-[acyl-carrier protein] <=> 3-Oxododecanoyl-[acp] + CO2 + Acyl-carrier protein (R04963, EC 2.3.1.179). Catalysed by 3-oxoacyl-[acyl-carrier-protein] synthase II: CTRC943_04075.
18) 3-Oxododecanoyl-[acp] => (3R)-3-Hydroxydodecanoyl-[acyl-carrier protein]. (3R)-3-Hydroxydodecanoyl-[acyl-carrier protein] + NADP+ <=> 3-Oxododecanoyl-[acp] + NADPH + H+ (R04964, EC 1.1.1.100). Catalysed by 3-oxoacyl-[acyl-carrier protein] reductase: fabG.
19) (3R)-3-Hydroxydodecanoyl-[acyl-carrier protein] => trans-Dodec-2-enoyl-[acp]. (3R)-3-Hydroxydodecanoyl-[acyl-carrier protein] <=> trans-Dodec-2-enoyl-[acp] + H2O (R04965, EC 4.2.1.59). Catalysed by 3-hydroxyacyl-[acyl-carrier-protein] dehydratase: fabZ.
20) trans-Dodec-2-enoyl-[acp] => Dodecanoyl-[acyl-carrier protein]. Dodecanoyl-[acyl-carrier protein] + NAD+ <=> trans-Dodec-2-enoyl-[acp] + NADH + H+ (R04724, EC 1.3.1.9). Catalysed by enoyl-[acyl-carrier protein] reductase I: CTRC943_00535. Alternatively: Dodecanoyl-[acyl-carrier protein] + NADP+ <=> trans-Dodec-2-enoyl-[acp] + NADPH + H+ (R04725, EC 1.3.1.10). Catalysed by enoyl-[acyl-carrier protein] reductase I: CTRC943_00535.
21) Dodecanoyl-[acyl-carrier protein] + Malonyl-[acyl-carrier protein] => 3-Oxotetradecanoyl-[acp]. Dodecanoyl-[acyl-carrier protein] + Malonyl-[acyl-carrier protein] <=> 3-Oxotetradecanoyl-[acp] + CO2 + Acyl-carrier protein (R04726, EC 2.3.1.179). Catalysed by 3-oxoacyl-[acyl-carrier-protein] synthase II: CTRC943_04075.
22) 3-Oxotetradecanoyl-[acp] => (3R)-3-Hydroxytetradecanoyl-[acyl-carrier protein]. (3R)-3-Hydroxytetradecanoyl-[acyl-carrier protein] + NADP+ <=> 3-Oxotetradecanoyl-[acp] + NADPH + H+ (R04566, EC 1.1.1.100). Catalysed by 3-oxoacyl-[acyl-carrier protein] reductase: fabG.
23) (3R)-3-Hydroxytetradecanoyl-[acyl-carrier protein] => trans-Tetradec-2-enoyl-[acp]. (3R)-3-Hydroxytetradecanoyl-[acyl-carrier protein] <=> trans-Tetradec-2-enoyl-[acp] + H2O (R04568, EC 4.2.1.59). Catalysed by 3-hydroxyacyl-[acyl-carrier-protein] dehydratase: fabZ.
24) trans-Tetradec-2-enoyl-[acp] => Tetradecanoyl-[acp]. Tetradecanoyl-[acp] + NAD+ <=> trans-Tetradec-2-enoyl-[acp] + NADH + H+ (R04966, EC 1.3.1.9). Catalysed by enoyl-[acyl-carrier protein] reductase I: CTRC943_00535. Alternatively: Tetradecanoyl-[acp] + NADP+ <=> trans-Tetradec-2-enoyl-[acp] + NADPH + H+ (R04967, EC 1.3.1.10). Catalysed by enoyl-[acyl-carrier protein] reductase I: CTRC943_00535.
25) Tetradecanoyl-[acp] + Malonyl-[acyl-carrier protein] => 3-Oxohexadecanoyl-[acp]. Tetradecanoyl-[acp] + Malonyl-[acyl-carrier protein] <=> 3-Oxohexadecanoyl-[acp] + CO2 + Acyl-carrier protein (R04968, EC 2.3.1.179). Catalysed by 3-oxoacyl-[acyl-carrier-protein] synthase II: CTRC943_04075.
26) 3-Oxohexadecanoyl-[acp] => (3R)-3-Hydroxypalmitoyl-[acyl-carrier protein]. (3R)-3-Hydroxypalmitoyl-[acyl-carrier protein] + NADP+ <=> 3-Oxohexadecanoyl-[acp] + NADPH + H+ (R04543, EC 1.1.1.100). Catalysed by 3-oxoacyl-[acyl-carrier protein] reductase: fabG.
27) (3R)-3-Hydroxypalmitoyl-[acyl-carrier protein] => trans-Hexadec-2-enoyl-[acp]. (3R)-3-Hydroxypalmitoyl-[acyl-carrier protein] <=> trans-Hexadec-2-enoyl-[acp] + H2O (R04544, EC 4.2.1.59). Catalysed by 3-hydroxyacyl-[acyl-carrier-protein] dehydratase: fabZ.
28) trans-Hexadec-2-enoyl-[acp] => Hexadecanoyl-[acp]. Hexadecanoyl-[acp] + NAD+ <=> trans-Hexadec-2-enoyl-[acp] + NADH + H+ (R04969, EC 1.3.1.9). Catalysed by enoyl-[acyl-carrier protein] reductase I: CTRC943_00535. Alternatively: Hexadecanoyl-[acp] + NADP+ <=> trans-Hexadec-2-enoyl-[acp] + NADPH + H+ (R04970, EC 1.3.1.10). Catalysed by enoyl-[acyl-carrier protein] reductase I: CTRC943_00535.

## Reaction sequence 2 (genes listed for only part of it)
1) Acetyl-CoA => Malonyl-CoA. ATP + Acetyl-CoA + HCO3- <=> ADP + Orthophosphate + Malonyl-CoA (R00742, EC 6.4.1.2). Catalysed by acetyl-CoA carboxylase, biotin carboxylase subunit: CTRC943_00640; acetyl-CoA carboxylase carboxyl transferase subunit alpha: CTRC943_01360; acetyl-CoA carboxylase carboxyl transferase subunit beta: CTRC943_01500; acetyl-CoA carboxylase biotin carboxyl carrier protein: CTRC943_00635.
2) Malonyl-CoA => Malonyl-[acyl-carrier protein]. Malonyl-CoA + Acyl-carrier protein <=> CoA + Malonyl-[acyl-carrier protein] (R01626, EC 2.3.1.39). Catalysed by [acyl-carrier-protein] S-malonyltransferase: CTRC943_01220.
3) From the substrate of step 1: Acetyl-CoA => Acetyl-[acyl-carrier protein]. Reaction R01624. No gene is listed for this step.
4) Acetyl-[acyl-carrier protein] + Malonyl-[acyl-carrier protein] => Acetoacetyl-[acp]. Reaction R04355 (CTRC943_04075), as in step 1 of reaction sequence 1.
  Alternative to steps 3-4: Acetyl-CoA + Malonyl-[acyl-carrier protein] => Acetoacetyl-[acp]. Acetyl-CoA + Malonyl-[acyl-carrier protein] <=> Acetoacetyl-[acp] + CoA + CO2 (R10707, EC 2.3.1.180). Catalysed by 3-oxoacyl-[acyl-carrier-protein] synthase III: CTRC943_01225.

## Further reactions
  Hexadecanoyl-[acp] => 3-Oxostearoyl-[acp]. Hexadecanoyl-[acp] + Malonyl-[acyl-carrier protein] <=> 3-Oxostearoyl-[acp] + Acyl-carrier protein + CO2 (R07762, EC 2.3.1.179). Catalysed by 3-oxoacyl-[acyl-carrier-protein] synthase II: CTRC943_04075.
  3-Oxostearoyl-[acp] => (3R)-3-Hydroxyoctadecanoyl-[acyl-carrier protein]. 3-Oxostearoyl-[acp] + NADPH + H+ <=> (3R)-3-Hydroxyoctadecanoyl-[acyl-carrier protein] + NADP+ (R07763, EC 1.1.1.100). Catalysed by 3-oxoacyl-[acyl-carrier protein] reductase: fabG.
  (3R)-3-Hydroxyoctadecanoyl-[acyl-carrier protein] => (2E)-Octadecenoyl-[acp]. (3R)-3-Hydroxyoctadecanoyl-[acyl-carrier protein] <=> (2E)-Octadecenoyl-[acp] + H2O (R07764, EC 2.3.1.-, 4.2.1.-). Catalysed by 3-hydroxyacyl-[acyl-carrier-protein] dehydratase: fabZ.
  (2E)-Octadecenoyl-[acp] => Octadecanoyl-[acyl-carrier protein]. (2E)-Octadecenoyl-[acp] + NADH + H+ <=> Octadecanoyl-[acyl-carrier protein] + NAD+ (R07765, EC 1.3.1.9). Catalysed by enoyl-[acyl-carrier protein] reductase I: CTRC943_00535.

This pathway is Fatty acid metabolism - Chlamydia trachomatis RC-J/943.
KEGG pathway ctcj01212
Class: Pathway map

## Modules complete in this genome
  Fatty acid biosynthesis, initiation (M00082)
  Fatty acid biosynthesis, elongation (M00083)

## Related pathways
  Citrate cycle (TCA cycle)
